Cardiolipin Biosynthesis CL(11:0/13:0/a-13:0/a-21:0) (SMP0258091)

Organism: Mus musculus
Category: Metabolite Pathway / Metabolic

Description:
Cardiolipin (CL) is an important component of the inner mitochondrial membrane where it constitutes about 20% of the total lipid composition. It is essential for the optimal function of numerous enzymes that are involved in mitochondrial energy metabolism (Wikipedia). Cardiolipin biosynthesis occurs mainly in the mitochondria, but there also exists an alternative synthesis route for CDP-diacylglycerol that takes place in the endoplasmic reticulum. This second route may supplement this pathway. All membrane-localized enzymes are coloured dark green in the image. First, dihydroxyacetone phosphate (or glycerone phosphate) from glycolysis is used by the cytosolic enzyme glycerol-3-phosphate dehydrogenase [NAD(+)] to synthesize sn-glycerol 3-phosphate. Second, the mitochondrial outer membrane enzyme glycerol-3-phosphate acyltransferase esterifies an acyl-group to the sn-1 position of sn-glycerol 3-phosphate to form 1-acyl-sn-glycerol 3-phosphate (lysophosphatidic acid or LPA). Third, the enzyme 1-acyl-sn-glycerol-3-phosphate acyltransferase converts LPA into phosphatidic acid (PA or 1,2-diacyl-sn-glycerol 3-phosphate) by esterifying an acyl-group to the sn-2 position of the glycerol backbone. PA is then transferred to the inner mitochondrial membrane to continue cardiolipin synthesis. Fourth, magnesium-dependent phosphatidate cytidylyltransferase catalyzes the conversion of PA into CDP-diacylglycerol. Fifth, CDP-diacylglycerol--glycerol-3-phosphate 3-phosphatidyltransferase synthesizes phosphatidylglycerophosphate (PGP). Sixth, phosphatidylglycerophosphatase and protein-tyrosine phosphatase dephosphorylates PGP to form phosphatidylglycerol (PG). Last, cardiolipin synthase catalyzes the synthesis of cardiolipin by transferring a phosphatidyl group from a second CDP-diacylglycerol to PG. It requires a divalent metal cation cofactor.

Reactions among these elements:
1. Dihydroxyacetone phosphate + NADH => Glycerol 3-phosphate + NAD; catalysed by Glycerol-3-phosphate dehydrogenase [NAD(+)], cytoplasmic (Gpd1)

Proteins:
Glycerol-3-phosphate dehydrogenase [NAD(+)], cytoplasmic (Gpd1, P13707); Glycerol-3-phosphate dehydrogenase [NAD(+)], cytoplasmic (Gpd1, Q5DTS5); 1-Acyl-sn-glycerol-3-phosphate acyltransferase epsilon (Agpat5, Q9D1E8); 1-acyl-sn-glycerol-3-phosphate acyltransferase epsilon (Agpat5, Q8CGN6); Phosphatidate cytidylyltransferase 2 (Cds2, Q99L43); Phosphatidate cytidylyltransferase 2 (Cds2, Q6NSU1); CDP-diacylglycerol--glycerol-3-phosphate 3-phosphatidyltransferase, mitochondrial (Pgs1, Q8BHF7); CDP-diacylglycerol--glycerol-3-phosphate 3-phosphatidyltransferase, mitochondrial (Pgs1, Q8R4R7); Phosphatidylglycerophosphatase and protein-tyrosine phosphatase 1 (Ptpmt1, Q66GT5); Phosphatidylglycerophosphatase and protein-tyrosine phosphatase 1 (Ptpmt1, Q9D622); Glycerol-3-phosphate acyltransferase; Cardiolipin synthase

Genes in the diagram:
Gpam, Crls1

Metabolites:
CDP-DG(a-13:0/a-21:0); Coenzyme A; Cytidine monophosphate; Cytidine triphosphate; Dihydroxyacetone phosphate; Glycerol 3-phosphate; Hydrogen Ion; NAD; NADH; PG(16:0/16:0); Phosphate; Pyrophosphate; Tridecanoyl-CoA; Undecanoyl-CoA; Water

References:
PMID 3027100, PMID 3755721, PMID 3015943, PMID 1721057, PMID 16682971, PMID 16141072